Model Exported from COBRA Toolbox (emilpaulitz/PCM), a genome-scale metabolic model of an organism or community that the file does not name: subsystems with one or two reactions (part 2 of 3)

phosphatidic acid synthesis, chloroplast
- [FA0706] 16:0-acp [Hexadecanoyl-[acyl-carrier-protein]] [chloroplast] + [GP1005] LPA(16:0/0:0) [chloroplastMembrane] -> holo-[acyl-carrier-protein] [chloroplast] + [GP1001] PA(16:0/16:0) [chloroplastMembrane]. 1-acyl-sn-glycerol-3-phosphate acyltransferase (EC 2.3.1.n4), no gene assigned. PMID 15169931.
- [FA0706] 16:0-acp [Hexadecanoyl-[acyl-carrier-protein]] [chloroplast] + [GP1005] LPA(18:1(9Z)/0:0), prokaryotic [chloroplastMembrane] -> holo-[acyl-carrier-protein] [chloroplast] + [GP1001] PA(18:1(9Z)/16:0), prokaryotic [chloroplastMembrane]. 1-acyl-sn-glycerol-3-phosphate acyltransferase (EC 2.3.1.n4), no gene assigned. PMID 15169931.

CDP-diacylglycerol synthesis, chloroplast
- Cytidine triphosphate [chloroplast] + H+, proton [chloroplast] + [GP1001] PA(18:1(9Z)/16:0), prokaryotic [chloroplastMembrane] -> Diphosphate, Pyrophosphate [chloroplast] + [GP1301] CDP-DG(18:1(9Z)/16:0), prokaryotic [chloroplastMembrane]. CDP-diacylglycerol synthase (EC 2.7.7.41), no gene assigned.

phosphatidylglycerol synthesis, chloroplast
- O2, oxygen [chloroplast] + 2 H+, proton [chloroplast] + 2 Reduced ferredoxin [chloroplast] + [GP0401] PG(18:1(9Z)/16:1(3E)), prokaryotic [chloroplastMembrane] -> 2 H2O, water [chloroplast] + 2 Oxidized ferredoxin [chloroplast] + [GP0401] PG(18:2(9Z,12Z)/16:1(3E)), prokaryotic [chloroplastMembrane]. omega-6 fatty acid desaturase, chloroplastic (EC 1.14.19.23), encoded by IHE45_03G025700.
- H2O, water [chloroplast] + [GP0501] PGP(18:1(9Z)/16:0), prokaryotic [chloroplastMembrane] -> Orthophosphate [chloroplast] + [GP0401] PG(18:1(9Z)/16:0), prokaryotic [chloroplastMembrane]. phosphatidylglycerol-phosphate phosphatase (EC 3.1.3.27), no gene assigned.

phosphatidylglycerophosphate synthesis, chloroplast
- sn-Glycerol 3-phosphate [chloroplast] + [GP1301] CDP-DG(18:1(9Z)/16:0), prokaryotic [chloroplastMembrane] -> Cytidine 5-monophosphate [chloroplast] + H+, proton [chloroplast] + [GP0501] PGP(18:1(9Z)/16:0), prokaryotic [chloroplastMembrane]. phosphatidylglycerol-phosphate synthase (EC 2.7.8.5), no gene assigned.

sulfolipid synthesis, prokaryotic pathway
- UDP-6-sulfoquinovose [chloroplast] + [GL0201] DG(18:1(9Z)/16:0), prokaryotic [chloroplastMembrane] -> Uridine diphosphate [chloroplast] + H+, proton [chloroplast] + [GL0501] SQDG(18:1(9Z)/16:0), prokaryotic [chloroplastMembrane]. sulfoquinovosyl transferase (EC 2.4.1.-), no gene assigned.
- O2, oxygen [chloroplast] + 2 H+, proton [chloroplast] + 2 Reduced ferredoxin [chloroplast] + [GL0501] SQDG(18:1(9Z)/16:0), prokaryotic [chloroplastMembrane] -> 2 H2O, water [chloroplast] + 2 Oxidized ferredoxin [chloroplast] + [GL0501] SQDG(18:2(9Z,12Z)/16:0), prokaryotic [chloroplastMembrane]. omega-6 fatty acid desaturase, chloroplastic (EC 1.14.19.23), encoded by IHE45_03G025700.

MetaCyc:sulfoquinovosyl diacylglycerol biosynthesis
- UDP-Glucose + H+, proton + Sulfite -> H2O, water + UDP-6-sulfoquinovose in the chloroplast. UDP-sulfoquinovose synthase (EC 3.13.1.1), encoded by IHE45_12G052000 or lcl_JAFBII010000012.1_prot_KAH7667340.1_841.

lipid remodeling, heat shock stress
- H2O, water [chloroplast] + [GL0501] MGDG(18:2(9Z,12Z)_18:3(9Z,12Z,15Z)) [chloroplastMembrane] -> H+, proton [chloroplast] + [FA0101] FA 18:3(9Z,12Z,15Z) [chloroplastMembrane] + [GL0401] MGMG(0:0/18:2(9Z,12Z)) [chloroplast]. heat Inducible Lipase (EC 3.1.1.-), no gene assigned.

MetaCyc:geranyl diphosphate biosynthesis
- [PR0101] Isopentenyl_diphosphate + Dimethylallyl_diphosphate -> Diphosphate, Pyrophosphate + Geranyl_diphosphate in the chloroplast. dimethylallyltranstransferase_d0 (EC 2.5.1.1), no gene assigned.

MetaCyc:trans, trans-farnesyl diphosphate biosynthesis
- [PR0101] Isopentenyl_diphosphate + Dimethylallyl_diphosphate -> Diphosphate, Pyrophosphate + Geranyl_diphosphate in the chloroplast. dimethylallyltranstransferase_d0 (EC 2.5.1.1), no gene assigned.
- [PR0101] Isopentenyl_diphosphate + Geranyl_diphosphate -> Diphosphate, Pyrophosphate + [PR010301] trans_trans-Farnesyl_diphosphate in the chloroplast. (2E,6E)-farnesyl diphosphate synthase (EC 2.5.1.10), no gene assigned.

MetaCyc:polyisoprenoid biosynthesis
- [PR0101] Isopentenyl_diphosphate + Geranyl_diphosphate -> Diphosphate, Pyrophosphate + [PR010301] trans_trans-Farnesyl_diphosphate in the chloroplast. (2E,6E)-farnesyl diphosphate synthase (EC 2.5.1.10), no gene assigned.

MetaCyc:geranylgeranyl diphosphate biosynthesis
- [PR0101] Isopentenyl_diphosphate + [PR010301] trans_trans-Farnesyl_diphosphate <-> Diphosphate, Pyrophosphate + Geranylgeranyl_diphosphate in the chloroplast. geranylgeranyl pyrophosphate synthetase d0 (EC 2.5.1.29), encoded by IHE45_19G109100.

MetaCyc:plaunotol biosynthesis
- [PR0101] Isopentenyl_diphosphate + [PR010301] trans_trans-Farnesyl_diphosphate <-> Diphosphate, Pyrophosphate + Geranylgeranyl_diphosphate in the chloroplast. geranylgeranyl pyrophosphate synthetase d0 (EC 2.5.1.29), encoded by IHE45_19G109100.

Redox cofactors
- O2, oxygen + 2 Plastoquinol-9 -> 2 H2O, water + 2 Plastoquinone-9 in the chloroplast. Alternative NAD(P)H-ubiquinone oxidoreductase C1 (EC 1.10.3.11), encoded by IHE45_16G004800.

MetaCyc:alpha-carotene biosynthesis
- Lycopene -> delta-Carotene in the chloroplast. carotenoid psi-end group lyase (decyclizing); 5.5.1.18, no gene assigned.
- delta-Carotene -> alpha-Carotene in the chloroplast. carotenoid beta-end group lyase (decyclizing); 5.5.1.19, no gene assigned.

MetaCyc:lutein biosynthesis
- delta-Carotene -> alpha-Carotene in the chloroplast. carotenoid beta-end group lyase (decyclizing); 5.5.1.19, no gene assigned.

MetaCyc:L-asparagine biosynthesis I
- H2O, water + Adenosine 5-triphosphate + Aspartate + Glutamine -> Diphosphate, Pyrophosphate + Adenosine 5-monophosphate + Glutamate + H+, proton + L-Asparagine in the chloroplast. L-aspartate:L-glutamine amido-ligase (AMP-forming) (EC 6.3.5.4), no gene assigned.

MetaCyc:NAD(P)/NADPH interconversion
- NAD+ + NADPH <-> NADH + NADP+ in the chloroplast. NADPH:NAD+ oxidoreductase, no gene assigned.
- Adenosine 5-triphosphate + NADH -> NADPH + Adenosine 5-diphosphate + H+, proton in the chloroplast. ATP:NADH 2'-phosphotransferase (EC 2.7.1.86), encoded by Potri.001G256100 or Potri.009G051500 or Potri.T085300 or Potri.011G104400 or Potri.T085900. Evidence and GPR from Uniprot or BRENDA

MetaCyc:4-aminobenzoate biosynthesis I
- Glutamine + H+, proton + Chorismate -> Glutamate + 4-Amino-4-deoxychorismate in the chloroplast. chorismate:L-glutamine aminotransferase; 2.6.1.85, no gene assigned.
- 4-Amino-4-deoxychorismate -> Pyruvate + H+, proton + 4-Aminobenzoate; p-ABA in the chloroplast. 4-amino-4-deoxychorismate pyruvate-lyase; 4.1.3.38, encoded by (At1g24807 and At2g29690 and At3g55870 and lcl_JAFBII010000018.1_prot_KAH7656600.1_1318) or (At1g24909 and At2g29690 and At3g55870 and lcl_JAFBII010000018.1_prot_KAH7656600.1_1318) or (At1g25220 and At2g29690 and At3g55870 and lcl_JAFBII010000018.1_prot_KAH7656600.1_1318) or (At1g24807 and At2g29690 and At5g05730 and lcl_JAFBII010000018.1_prot_KAH7656600.1_1318) or (At1g24909 and At2g29690 and At5g05730 and lcl_JAFBII010000018.1_prot_KAH7656600.1_1318) or (At1g25220 and At2g29690 and At5g05730 and lcl_JAFBII010000018.1_prot_KAH7656600.1_1318).

MetaCyc:trans-zeatin biosynthesis
- Adenosine 5-monophosphate + 2 H+, proton + Dimethylallyl_diphosphate -> Diphosphate, Pyrophosphate + N6-Prenyladenosine 5'-phosphate in the chloroplast. 2-isopentenyl-diphosphate:AMP delta2-isopentenyltransferase (EC 2.5.1.27), no gene assigned.

MetaCyc:adenine and adenosine salvage II
- Diphosphate, Pyrophosphate + Adenosine 5-monophosphate <-> 5-Phosphoribosyl 1-pyrophosphate + Adenine in the chloroplast. AMP:diphosphate phospho-D-ribosyltransferase (EC 2.4.2.7), encoded by IHE45_08G012400.

MetaCyc:3-(4-hydroxyphenyl)pyruvate biosynthesis
- alpha-Ketoglutarate, 2-Oxoglutarate + H+, proton + L-Tyrosine <-> Glutamate + 3-(4-Hydroxyphenyl)pyruvate in the chloroplast. L-tyrosine:2-oxoglutarate aminotransferase (EC 2.6.1.1, 2.6.1.9), encoded by IHE45_06G006600 or lcl_JAFBII010000004.1_prot_KAH7685716.1_946 or lcl_JAFBII010000004.1_prot_KAH7685717.1_945 or lcl_JAFBII010000008.1_prot_KAH7675023.1_1730.

MetaCyc:pyrimidine salvage pathway
- Guanosine triphosphate + Uridine -> Guanosine diphosphate + H+, proton + Uridine 5-phosphate in the chloroplast. GTP:uridine 5'-phosphotransferase (EC 2.7.1.48), encoded by lcl_JAFBII010000005.1_prot_KAH7683138.1_2601. Imported from aragem model, gpr from Uniprot

MetaCyc:phytate degradation I
- H2O, water + Inositol 1-phosphate -> Orthophosphate + 2 H+, proton + myo-Inositol in the chloroplast. 1D-myo-inositol 1-phosphate phosphohydrolase (EC 3.1.3.25), encoded by IHE45_19G146800. Imported from aragem model, gpr from Uniprot

MetaCyc:D-myo-inositol (1,4,5)-trisphosphate degradation
- H2O, water + 1D-myo-Inositol 1,4-bisphosphate -> Orthophosphate + 2 H+, proton + myo-Inositol 4-phosphate in the chloroplast. D-myo-inositol-1,4-bisphosphate 1-phosphohydrolase (EC 3.1.3.57), encoded by IHE45_06G064900. Imported from aragem model, gpr from Uniprot
- H2O, water + myo-Inositol 4-phosphate -> Orthophosphate + 2 H+, proton + myo-Inositol in the chloroplast. 1D-myo-inositol 4-phosphate phosphohydrolase (EC 3.1.3.25), encoded by IHE45_19G146800. Imported from aragem model, gpr from Uniprot

MetaCyc:myo-inositol biosynthesis
- H2O, water + 1D-myo-Inositol 3-phosphate -> Orthophosphate + 2 H+, proton + myo-Inositol in the chloroplast. 1D-myo-inositol 3-phosphate phosphohydrolase (EC 3.1.3.25), encoded by IHE45_19G146800. Imported from aragem model, gpr from Uniprot

MetaCyc:guanosine deoxyribonucleotides de novo biosynthesis I
- Adenosine 5-triphosphate + H+, proton + dGDP -> Adenosine 5-diphosphate + dGTP in the chloroplast. ATP:dGDP phosphotransferase (EC 2.7.4.6), encoded by IHE45_14G106700 or lcl_JAFBII010000014.1_prot_KAH7664216.1_1599.

MetaCyc:lysine degradation II
- NAD+ + CoA + 3 H+, proton + 2-Oxoadipate -> NADH + CO2, carbon dioxide + Glutaryl-CoA in the chloroplast. 2-oxoadipate dehydrogenase complex (EC 1.2.1.-), encoded by lcl_JAFBII010000001.1_prot_KAH7692086.1_636 or lcl_JAFBII010000001.1_prot_KAH7692087.1_635 or lcl_JAFBII010000003.1_prot_KAH7688645.1_708 or lcl_JAFBII010000010.1_prot_KAH7670078.1_20 or lcl_JAFBII010000011.1_prot_KAH7669337.1_1086 or lcl_JAFBII010000011.1_prot_KAH7669338.1_1087. Imported from aragem model, gpr from Uniprot
- 2 [FA0705] CoA 2:0 [Acetyl coenzyme A] + 4 H+, proton <-> CoA + Acetoacetyl-CoA in the chloroplast. acetyl-CoA:acetyl-CoA C-acetyltransferase (EC 2.3.1.16, 2.3.1.9), encoded by lcl_JAFBII010000005.1_prot_KAH7684135.1_3598 or lcl_JAFBII010000016.1_prot_KAH7660204.1_1274 or lcl_JAFBII010000016.1_prot_KAH7660205.1_1275 or lcl_JAFBII010000016.1_prot_KAH7660206.1_1273. Evidence and GPR from Uniprot or BRENDA

MetaCyc:lysine degradation III
- NAD+ + CoA + 3 H+, proton + 2-Oxoadipate -> NADH + CO2, carbon dioxide + Glutaryl-CoA in the chloroplast. 2-oxoadipate dehydrogenase complex (EC 1.2.1.-), encoded by lcl_JAFBII010000001.1_prot_KAH7692086.1_636 or lcl_JAFBII010000001.1_prot_KAH7692087.1_635 or lcl_JAFBII010000003.1_prot_KAH7688645.1_708 or lcl_JAFBII010000010.1_prot_KAH7670078.1_20 or lcl_JAFBII010000011.1_prot_KAH7669337.1_1086 or lcl_JAFBII010000011.1_prot_KAH7669338.1_1087. Imported from aragem model, gpr from Uniprot

MetaCyc:pyrimidine deoxyribonucleotide phosphorylation
- Adenosine 5-triphosphate + H+, proton + dTDP <-> Adenosine 5-diphosphate + dTTP in the chloroplast. ATP:dTDP phosphotransferase (EC 2.7.4.6), encoded by IHE45_14G106700 or lcl_JAFBII010000014.1_prot_KAH7664216.1_1599.
- Adenosine 5-triphosphate + H+, proton + dCDP <-> Adenosine 5-diphosphate + dCTP in the chloroplast. ATP:dCDP phosphotransferase (EC 2.7.4.6), encoded by IHE45_14G106700 or lcl_JAFBII010000014.1_prot_KAH7664216.1_1599.

MetaCyc:methylglyoxal degradation I
- (R)-S-Lactoylglutathione <-> Glutathione + H+, proton + Methylglyoxal in the chloroplast. (R)-S-Lactoylglutathione methylglyoxal-lyase (isomerizing) (EC 4.4.1.5), encoded by IHE45_02G048100 or IHE45_17G045600.

MetaCyc:methylglyoxal degradation VIII
- (R)-S-Lactoylglutathione <-> Glutathione + H+, proton + Methylglyoxal in the chloroplast. (R)-S-Lactoylglutathione methylglyoxal-lyase (isomerizing) (EC 4.4.1.5), encoded by IHE45_02G048100 or IHE45_17G045600.

MetaCyc:putrescine degradation IV
- H2O, water + NAD+ + 4-Aminobutyraldehyde -> NADH + H+, proton + 4-Aminobutanoate in the chloroplast. 4-aminobutanal:NAD+ 1-oxidoreductase; (EC 1.2.1.19, 1.2.1.3), encoded by lcl_JAFBII010000003.1_prot_KAH7688645.1_708. Imported from aragem model, gpr from Uniprot

MetaCyc:glycine betaine biosynthesis III (plants)
- H2O, water + NAD+ + Betaine aldehyde <-> NADH + 2 H+, proton + Betaine in the chloroplast. p-cumic alcohol:NAD+ oxidoreductase (EC 1.2.1.8), encoded by lcl_JAFBII010000003.1_prot_KAH7688645.1_708. Imported from aragem model, gpr from Uniprot

MetaCyc:selenate reduction
- Adenosine 5-triphosphate + H+, proton + Selenate -> Diphosphate, Pyrophosphate + Adenylyl selenate in the chloroplast. ATP:selenate adenylyltransferase (EC 2.7.7.4), encoded by IHE45_04G141800 or IHE45_13G080500 or IHE45_15G062300 or lcl_JAFBII010000004.1_prot_KAH7687012.1_2241 or lcl_JAFBII010000015.1_prot_KAH7661419.1_866. Imported from aragem model, gpr from Uniprot

Carotenoid biosynthesis
- 7,9,7',9'-tetracis-Lycopene -> Lycopene in the chloroplast. 7,9,7',9'-tetracis-lycopene cis-trans-isomerase (EC 5.2.1.13), encoded by IHE45_19G066800 or lcl_JAFBII010000019.1_prot_KAH7653212.1_1029 or lcl_JAFBII010000019.1_prot_KAH7653213.1_1034 or lcl_JAFBII010000019.1_prot_KAH7653214.1_1032 or lcl_JAFBII010000019.1_prot_KAH7653215.1_1035 or lcl_JAFBII010000019.1_prot_KAH7653216.1_1036 or lcl_JAFBII010000019.1_prot_KAH7653218.1_1033 or lcl_JAFBII010000019.1_prot_KAH7653219.1_1037 or lcl_JAFBII010000019.1_prot_KAH7653220.1_1031. Imported from aragem model, gpr from Uniprot

MetaCyc:trans-lycopene biosynthesis II (oxygenic phototrophs and green sulfur bacteria)
- 7,9,7',9'-tetracis-Lycopene -> Lycopene in the chloroplast. 7,9,7',9'-tetracis-lycopene cis-trans-isomerase (EC 5.2.1.13), encoded by IHE45_19G066800 or lcl_JAFBII010000019.1_prot_KAH7653212.1_1029 or lcl_JAFBII010000019.1_prot_KAH7653213.1_1034 or lcl_JAFBII010000019.1_prot_KAH7653214.1_1032 or lcl_JAFBII010000019.1_prot_KAH7653215.1_1035 or lcl_JAFBII010000019.1_prot_KAH7653216.1_1036 or lcl_JAFBII010000019.1_prot_KAH7653218.1_1033 or lcl_JAFBII010000019.1_prot_KAH7653219.1_1037 or lcl_JAFBII010000019.1_prot_KAH7653220.1_1031. Imported from aragem model, gpr from Uniprot
- 9,15,9'-tricis-zeta-Carotene <-> 9,9'-dicis-zeta-Carotene in the chloroplast. 9,15,9'-tricis-zeta-carotene cis-trans-isomerase (EC 5.2.1.12), encoded by IHE45_10G024700.

MetaCyc:D-sorbitol degradation I
- Adenosine 5-triphosphate + H+, proton + beta-D-Fructose <-> Adenosine 5-diphosphate + D-Fructose 6-phosphate in the chloroplast. ATP:D-fructose 6-phosphotransferase (EC 2.7.1.1, 2.7.1.4), encoded by IHE45_06G055800 or IHE45_11G051100.

MetaCyc:nonaprenyl diphosphate biosynthesis II
- 3 H+, proton + 5 [PR0101] Isopentenyl_diphosphate + Geranylgeranyl_diphosphate -> 5 Diphosphate, Pyrophosphate + all-trans-Nonaprenyl diphosphate in the chloroplast. geranylgeranyl-diphosphate:isopentenyl-diphosphate transtransferase (adding 5 isopentenyl units; 2.5.1.85, no gene assigned.

MetaCyc:L-arginine degradation I (arginase pathway)
- H2O, water + L-Arginine <-> L-Ornithine + Urea in the chloroplast. L-arginine amidinohydrolase (EC 3.5.3.1), encoded by lcl_JAFBII010000004.1_prot_KAH7686978.1_2207. Imported from aragem model, gpr from Uniprot
- alpha-Ketoglutarate, 2-Oxoglutarate + L-Ornithine + H+, proton <-> Glutamate + L-glutamic in the chloroplast. L-ornithine:2-oxo-acid aminotransferase (EC 2.6.1.13), encoded by lcl_JAFBII010000012.1_prot_KAH7667087.1_589. Evidence and GPR from Uniprot or BRENDA

MetaCyc:putrescine biosynthesis III
- H2O, water + L-Arginine <-> L-Ornithine + Urea in the chloroplast. L-arginine amidinohydrolase (EC 3.5.3.1), encoded by lcl_JAFBII010000004.1_prot_KAH7686978.1_2207. Imported from aragem model, gpr from Uniprot

MetaCyc:salicylate biosynthesis I
- 2 H+, proton + Chorismate <-> Isochorismate in the chloroplast. chorismate hydroxymutase (EC 5.4.4.2), no gene assigned.

MetaCyc:salicylate biosynthesis II
- 2 H+, proton + Chorismate <-> Isochorismate in the chloroplast. chorismate hydroxymutase (EC 5.4.4.2), no gene assigned.

Salicylic acid biosynthesis
- 2 H+, proton + Chorismate <-> Isochorismate in the chloroplast. chorismate hydroxymutase (EC 5.4.4.2), no gene assigned.
- Isochorismate [chloroplast] -> Isochorismate [cytosol]. Isochorismate transporter, precursor for SA production, no gene assigned.

MetaCyc:4-amino-2-methyl-5-diphosphomethylpyrimidine biosynthesis I
- S-Adenosylmethionine + 5-Aminoimidazole ribonucleotide <-> Formate + L-Methionine + H+, proton + 5'-Deoxyadenosine + 4-Amino-2-methyl-5-(phosphooxymethyl)pyrimidine + CO in the chloroplast. 5-amino-1-(5-phospho-D-ribosyl)imidazole formate-lyase (decarboxylating, 4-amino-2-methyl-5-phosphomethylpyrimidine-forming) (EC 4.1.99.17), encoded by IHE45_07G135800 or lcl_JAFBII010000007.1_prot_KAH7678213.1_2004.

MetaCyc:mannitol degradation II
- Adenosine 5-triphosphate + D-Mannose -> Adenosine 5-diphosphate + H+, proton + D-Mannose 6-phosphate in the chloroplast. ATP:D-mannose 6-phosphotransferase (EC 2.7.1.1), encoded by IHE45_11G051100.
- 2 H+, proton + D-Mannose 6-phosphate -> D-Fructose 6-phosphate in the chloroplast. D-mannose-6-phosphate aldose-ketose-isomerase (EC 5.3.1.8), encoded by Potri.004G099100 or Potri.017G115500. Evidence and GPR from Uniprot or BRENDA

MetaCyc:L-ascorbate biosynthesis I (plants, L-galactose pathway)
- H2O, water + beta-L-Galactose 1-phosphate -> Orthophosphate + 2 H+, proton + L-Galactose in the chloroplast. beta-L-galactose-1-phosphate phosphohydrolase (EC 3.1.3.93), encoded by IHE45_17G115800. Imported from aragem model, gpr from Uniprot

MetaCyc:L-glutamate degradation I
- H2O, water + NAD+ + Glutamate <-> NADH + Ammonia + alpha-Ketoglutarate, 2-Oxoglutarate + H+, proton in the chloroplast. L-glutamate:NAD+ oxidoreductase (deaminating) (EC 1.4.1.14, 1.4.1.2, 1.4.1.3), encoded by lcl_JAFBII010000004.1_prot_KAH7685911.1_1140 or lcl_JAFBII010000004.1_prot_KAH7685912.1_1141 or lcl_JAFBII010000004.1_prot_KAH7685913.1_1142. Imported from aragem model, gpr from Uniprot

MetaCyc:vitamin E biosynthesis (tocotrienols)
- S-Adenosylmethionine + 6-Geranylgeranyl-2-methylbenzene-1,4-diol <-> Adenosylhomocysteine + H+, proton + 6-Geranylgeranyl-2,3-dimethylbenzene-1,4-diol in the chloroplast. S-adenosyl-L-methionine:6-geranylgeranyl-2-methylbenzene-1,4-diol C3-methyltransferase (EC 2.1.1.295), encoded by IHE45_15G062000.

MetaCyc:putrescine biosynthesis I
- H2O, water + Agmatine -> Urea + Putrescine in the chloroplast. agmatine amidinohydrolase (EC 3.5.3.11), encoded by lcl_JAFBII010000004.1_prot_KAH7686978.1_2207. Imported from aragem model, gpr from Uniprot

MetaCyc:coumarin biosynthesis (via 2-coumarate)
- H2O, water + cis-beta-D-Glucosyl-2-hydroxycinnamate -> Glucose + cis-2-Hydroxycinnamate in the chloroplast. beta-D-glucosyl-2-coumarinate glucohydrolase (EC 3.2.1.21), encoded by IHE45_05G020800 or IHE45_05G020900 or IHE45_10G064300. Imported from aragem model, gpr from Uniprot

Benzoate degradation
- 2 [FA0705] CoA 2:0 [Acetyl coenzyme A] + 4 H+, proton <-> CoA + Acetoacetyl-CoA in the chloroplast. acetyl-CoA:acetyl-CoA C-acetyltransferase (EC 2.3.1.16, 2.3.1.9), encoded by lcl_JAFBII010000005.1_prot_KAH7684135.1_3598 or lcl_JAFBII010000016.1_prot_KAH7660204.1_1274 or lcl_JAFBII010000016.1_prot_KAH7660205.1_1275 or lcl_JAFBII010000016.1_prot_KAH7660206.1_1273. Evidence and GPR from Uniprot or BRENDA

MetaCyc:adenine and adenosine salvage VI
- Adenosine 5-triphosphate + Adenosine -> Adenosine 5-diphosphate + Adenosine 5-monophosphate + H+, proton in the chloroplast. ATP:adenosine 5'-phosphotransferase (EC 2.7.1.20), no gene assigned. Evidence and GPR from Uniprot or BRENDA

MetaCyc:UTP and CTP dephosphorylation I
- H2O, water + Cytidine 5-monophosphate -> Orthophosphate + Cytidine in the chloroplast. cytidine-5'-monophosphate phosphohydrolase (EC 3.1.3.5, 3.1.3.91), encoded by lcl_JAFBII010000007.1_prot_KAH7676296.1_87. Evidence and GPR from Uniprot or BRENDA
- H2O, water + Uridine 5-phosphate -> Orthophosphate + Uridine in the chloroplast. uridine 5'-monophosphate phosphohydrolase (EC 3.1.3.5), encoded by lcl_JAFBII010000007.1_prot_KAH7676296.1_87. Evidence and GPR from Uniprot or BRENDA

MetaCyc:L-ornithine biosynthesis II
- alpha-Ketoglutarate, 2-Oxoglutarate + L-Ornithine + H+, proton <-> Glutamate + L-glutamic in the chloroplast. L-ornithine:2-oxo-acid aminotransferase (EC 2.6.1.13), encoded by lcl_JAFBII010000012.1_prot_KAH7667087.1_589. Evidence and GPR from Uniprot or BRENDA

MetaCyc:guanosine nucleotides degradation I
- H2O, water + GMP -> Orthophosphate + 2 H+, proton + Guanosine in the chloroplast. guanosine 5'-monophosphate phosphohydrolase (EC 3.1.3.5), encoded by lcl_JAFBII010000007.1_prot_KAH7676296.1_87. Evidence and GPR from Uniprot or BRENDA

MetaCyc:guanosine nucleotides degradation II
- H2O, water + GMP -> Orthophosphate + 2 H+, proton + Guanosine in the chloroplast. guanosine 5'-monophosphate phosphohydrolase (EC 3.1.3.5), encoded by lcl_JAFBII010000007.1_prot_KAH7676296.1_87. Evidence and GPR from Uniprot or BRENDA

Zeatin biosynthesis
- UDP-Glucose + Zeatin -> Uridine diphosphate + H+, proton + O-beta-D-Glucosylzeatin in the chloroplast. UDPglucose:zeatin O-beta-D-glucosyltransferase (EC 2.4.1.203), encoded by lcl_JAFBII010000003.1_prot_KAH7688252.1_316 or lcl_JAFBII010000003.1_prot_KAH7688253.1_315 or lcl_JAFBII010000003.1_prot_KAH7688254.1_317. Evidence and GPR from Uniprot or BRENDA
- UDP-Glucose + cis-Zeatin -> Uridine diphosphate + H+, proton + O-beta-D-Glucopyranosyl-cis-zeatin in the chloroplast. UDP-glucose:cis-zeatin O-beta-D-glucosyltransferase (EC 2.4.1.215), encoded by lcl_JAFBII010000003.1_prot_KAH7688252.1_316 or lcl_JAFBII010000003.1_prot_KAH7688253.1_315 or lcl_JAFBII010000003.1_prot_KAH7688254.1_317. Evidence and GPR from Uniprot or BRENDA

MetaCyc:phosphopantothenate biosynthesis I
- NADPH + H+, proton + 2-Dehydropantoate -> NADP+ + (R)-Pantoate in the chloroplast. (R)-pantoate:NADP+ 2-oxidoreductase (EC 1.1.1.169), encoded by lcl_JAFBII010000005.1_prot_KAH7680796.1_259 or lcl_JAFBII010000009.1_prot_KAH7672482.1_848 or lcl_JAFBII010000009.1_prot_KAH7672483.1_849 or lcl_JAFBII010000010.1_prot_KAH7671045.1_987. Evidence and GPR from Uniprot or BRENDA
- Adenosine 5-triphosphate + beta-Alanine + (R)-Pantoate -> Diphosphate, Pyrophosphate + Adenosine 5-monophosphate + H+, proton + Pantothenate in the chloroplast. (R)-pantoate:beta-alanine ligase (AMP-forming) (EC 6.3.2.1), encoded by Potri.002G240800. Evidence and GPR from Uniprot or BRENDA

MetaCyc:eumelanin biosynthesis
- L-Dopachrome -> 5,6-Dihydroxyindole-2-carboxylate in the chloroplast. L-dopachrome delta7-delta2-isomerase (EC 5.3.3.12), encoded by lcl_JAFBII010000007.1_prot_KAH7677721.1_1512. Evidence and GPR from Uniprot or BRENDA

MetaCyc:salidroside biosynthesis
- NADH + H+, proton + 4-Hydroxyphenylacetaldehyde -> NAD+ + 4-Hydroxyphenylethanol in the chloroplast. 4-hydroxyphenylethanol:NAD+ oxidoreductase (EC 1.1.1.90), encoded by lcl_JAFBII010000014.1_prot_KAH7664185.1_1568. Evidence and GPR from Uniprot or BRENDA

Degradation of aromatic compounds
- NAD+ + 3,6-Dichloro-cis-1,2-dihydroxycyclohexa-3,5-diene -> NADH + H+, proton + 3,6-Dichlorocatechol in the chloroplast. 3,6-dichloro-cis-1,2-dihydroxycyclohexa-3,5-diene:NAD+ oxidoreductase (EC 1.3.1.119), encoded by lcl_JAFBII010000004.1_prot_KAH7687012.1_2241 or lcl_JAFBII010000013.1_prot_KAH7666127.1_1178 or lcl_JAFBII010000015.1_prot_KAH7661419.1_866. Evidence and GPR from Uniprot or BRENDA
- NADPH + O2, oxygen + H+, proton + 2,4-Dichlorophenol -> H2O, water + NADP+ + 3,5-Dichlorocatechol in the chloroplast. 2,4-dichlorophenol,NADPH:oxygen oxidoreductase(6-hydroxylating) (EC 1.14.13.20), encoded by Potri.008G178400. Evidence and GPR from Uniprot or BRENDA

MetaCyc:cytokinin-O-glucosides biosynthesis
- UDP-Glucose + cis-Zeatin -> Uridine diphosphate + H+, proton + O-beta-D-Glucopyranosyl-cis-zeatin in the chloroplast. UDP-glucose:cis-zeatin O-beta-D-glucosyltransferase (EC 2.4.1.215), encoded by lcl_JAFBII010000003.1_prot_KAH7688252.1_316 or lcl_JAFBII010000003.1_prot_KAH7688253.1_315 or lcl_JAFBII010000003.1_prot_KAH7688254.1_317. Evidence and GPR from Uniprot or BRENDA

Biosynthesis of unsaturated fatty acids
- NADPH + H+, proton + 3-Oxostearoyl-CoA -> NADP+ + 3-Hydroxyoctadecanoyl-CoA in the chloroplast. 3-hydroxyoctadecanoyl-CoA:NADP+ oxidoreductase (EC 1.1.1.330), encoded by lcl_JAFBII010000014.1_prot_KAH7664185.1_1568. Evidence and GPR from Uniprot or BRENDA

MetaCyc:homocysteine and cysteine interconversion
- Serine + Homocysteine <-> H2O, water + Cystathionine in the chloroplast. L-serine hydro-lyase (adding homocysteine; L-cystathionine-forming) (EC 4.2.1.22), encoded by lcl_JAFBII010000008.1_prot_KAH7673773.1_480 or lcl_JAFBII010000008.1_prot_KAH7673774.1_481 or lcl_JAFBII010000008.1_prot_KAH7673775.1_482 or lcl_JAFBII010000008.1_prot_KAH7673776.1_483 or lcl_JAFBII010000008.1_prot_KAH7673777.1_484 or lcl_JAFBII010000008.1_prot_KAH7673882.1_589. Evidence and GPR from Uniprot or BRENDA

Pinene, camphor and geraniol degradation
- NAD+ + (+)-exo-5-Hydroxycamphor -> NADH + H+, proton + (+)-Bornane-2,5-dione in the chloroplast. 5-exo-hydroxycamphor:NAD+ oxidoreductase (EC 1.1.1.327), encoded by lcl_JAFBII010000014.1_prot_KAH7664185.1_1568. Evidence and GPR from Uniprot or BRENDA

MetaCyc:plastoquinol-9 biosynthesis I
- O2, oxygen + 3-(4-Hydroxyphenyl)pyruvate -> CO2, carbon dioxide + Homogentisate in the chloroplast. 4-hydroxyphenylpyruvate:oxygen oxidoreductase (hydroxylating,decarboxylating); 1.13.11.27, encoded by AT1G06570.

Sesquiterpenoid and triterpenoid biosynthesis
- NAD+ + (2E,6E)-Farnesol -> NADH + H+, proton + 2-trans,6-trans-Farnesal in the chloroplast. (2E,6E)-farnesol:NAD+ 1-oxidoreductase (EC 1.1.1.354), encoded by GRMZM5G836994_T01.CDS. Evidence and GPR from Uniprot or BRENDA

Flavonoid biosynthesis
- UDP-Glucose + Phloretin -> Uridine diphosphate + H+, proton + Phlorizin in the chloroplast. UDP-alpha-D-glucose:phloretin 2'-O-D-glucosyltransferase (EC 2.4.1.357), encoded by GRMZM2G114354_T05.CDS or GRMZM2G114354_T01.CDS or GRMZM2G114354_T03.CDS or GRMZM2G114354_T02.CDS or GRMZM2G114354_T04.CDS. Evidence and GPR from Uniprot or BRENDA